AGORA2 Salmonella enterica subsp enterica serovar Agona str 06 O 05: Geraniol degradation
Organism: Salmonella enterica subsp enterica serovar Agona str 06 O 05
4 reactions and 9 genes.

1. geranyl-diphosphate diphosphate-lyase [(3R)-linalool-forming] (GDPDPL)
   Geranyl diphosphate + H2O <=> (3R)-Linalool + Diphosphate  (cytosol)
   Genes: SA06_RS22200 or WP_000424187.1

2. geranial:NAD+ oxidoreductase (GRNLOR)
   H2O + NAD+ + trans-Citral <=> Geranic acid + 2 H+ + NADH  (cytosol)
   Genes: SA06_RS10530 or WP_001289141.1 or WP_000799940.1

3. 3-hydroxy-5-methylhex-4-enoyl-CoA:NAD+ oxidoreductase (HMHOR)
   3-Hydroxy-5-methylhex-4-enoyl-CoA + NAD+ <=> 5-Methyl-3-oxo-4-hexenoyl-CoA + H+ + NADH  (cytosol)
   Genes: SA06_RS25415 or SA06_RS20320

4. 3-hydroxy-3-(4-methylpent-3-en-1-yl)glutaryl-CoA acetate-lyase (HMPGCOAAL)
   3-Hydroxy-3-(4-methylpent-3-en-1-yl)glutaryl-CoA <=> 7-Methyl-3-oxo-6-octenoyl-CoA + Acetate  (cytosol)
   Genes: WP_001029668.1 or SA06_RS11850

Genes: SA06_RS22200, WP_000424187.1, SA06_RS10530, WP_001289141.1, WP_000799940.1, SA06_RS25415, SA06_RS20320, WP_001029668.1, SA06_RS11850